CAG-269_sp944387495 (ParkinsonLab/Chicken_microbiome): palmitoleate biosynthesis II (plants and bacteria)
Organism: an organism or community that the file does not name
6 reactions and 1 gene.

1. Dodecanoyl-[acyl-carrier-protein] hydrolase, EC 3.1.2.21
   H2O + Dodecanoyl-ACP => H+ + ACP + ddca  (cytosol)
   Genes: k141_348_1339_3534

2. fatty-acyl-ACP hydrolase, EC 3.1.2.14
   H2O + Decanoyl-ACP => H+ + ACP + Decanoate  (cytosol)

3. fatty-acyl-ACP hydrolase, EC 3.1.2.14
   H2O + Myristoyl-ACP => H+ + ACP + Myristic acid  (cytosol)

4. fatty-acyl-ACP hydrolase, EC 3.1.2.14
   H2O + Octanoyl-ACP => H+ + ACP + octanoate  (cytosol)

5. fatty-acyl-ACP hydrolase, EC 3.1.2.14
   H2O + Octadecanoyl-ACP => H+ + ACP + ocdca  (cytosol)

6. RXN-9548, EC 3.1.2.14
   H2O + Stearoyl-[acyl-carrier protein] => H+ + ACP + ocdca  (cytosol)